PJ (cumbof/muODE): 4-hydroxyphenylpyruvate biosynthesis
Organism: an organism or community that the file does not name
12 reactions and 3 genes.

1. methionine aminotransferase (rxn11208_c0), EC 2.6.1.1, 2.6.1.57, 2.6.1.5, 2.6.1.27
   L-Tyrosine + 4-methylthio 2-oxobutyrate ⇌ L-Methionine + p-hydroxyphenylpyruvate  (cytosol)
   Genes: CP102285_1_1484 or CP102285_1_3365 or CP102285_1_3614

2. 2-keto-4-methylthiobutyrate transamination (rxn05108_c0), EC 2.6.1.1, 2.6.1.57, 2.6.1.27
   L-Glutamate + 4-methylthio 2-oxobutyrate ⇌ 2-Oxoglutarate + L-Methionine  (cytosol)
   Genes: CP102285_1_1484 or CP102285_1_3365 or CP102285_1_3614
   KEGG R07396; MetaNetX MNXR95923

3. L-Aspartate:2-oxoglutarate aminotransferase (rxn00260_c0), EC 2.6.1.1, 2.6.1.57, 2.6.1.27
   2-Oxoglutarate + L-Aspartate ⇌ L-Glutamate + Oxaloacetate  (cytosol)
   Genes: CP102285_1_1484 or CP102285_1_3365 or CP102285_1_3614
   KEGG R00355; MetaNetX MNXR96079

4. L-Tryptophan:2-oxoglutarate aminotransferase (rxn00483_c0), EC 2.6.1.1, 2.6.1.57, 2.6.1.27
   2-Oxoglutarate + L-Tryptophan ⇌ L-Glutamate + Indolepyruvate  (cytosol)
   Genes: CP102285_1_1484 or CP102285_1_3365 or CP102285_1_3614
   KEGG R00684; MetaNetX MNXR104947

5. L-Phenylalanine:2-oxoglutarate aminotransferase (rxn00493_c0), EC 2.6.1.1, 2.6.1.57, 2.6.1.27
   2-Oxoglutarate + L-Phenylalanine ⇌ L-Glutamate + Phenylpyruvate  (cytosol)
   Genes: CP102285_1_1484 or CP102285_1_3365 or CP102285_1_3614
   MetaNetX MNXR102631

6. L-Tyrosine:2-oxoglutarate aminotransferase (rxn00527_c0), EC 2.6.1.1, 2.6.1.57, 2.6.1.27
   2-Oxoglutarate + L-Tyrosine ⇌ L-Glutamate + p-hydroxyphenylpyruvate  (cytosol)
   Genes: CP102285_1_1484 or CP102285_1_3365 or CP102285_1_3614
   KEGG R00734; MetaNetX MNXR105000

7. L-Cysteine:2-oxoglutarate aminotransferase (rxn00647_c0), EC 2.6.1.1, 2.6.1.57, 2.6.1.27
   2-Oxoglutarate + L-Cysteine ⇌ L-Glutamate + Mercaptopyruvate  (cytosol)
   Genes: CP102285_1_1484 or CP102285_1_3365 or CP102285_1_3614
   KEGG R00895, R00896; MetaNetX MNXR96990

8. L-Cysteate:2-oxoglutarate aminotransferase (rxn01757_c0), EC 2.6.1.1, 2.6.1.57, 2.6.1.27
   2-Oxoglutarate + L-Cysteate ⇌ L-Glutamate + 3-Sulfopyruvate  (cytosol)
   Genes: CP102285_1_1484 or CP102285_1_3365 or CP102285_1_3614
   KEGG R02433; MetaNetX MNXR95161

9. 3-Sulfino-L-alanine:2-oxoglutarate aminotransferase (rxn01906_c0), EC 2.6.1.1, 2.6.1.57, 2.6.1.27
   2-Oxoglutarate + 3-Sulfinoalanine ⇌ L-Glutamate + 3-Sulfinopyruvate  (cytosol)
   Genes: CP102285_1_1484 or CP102285_1_3365 or CP102285_1_3614
   KEGG R02619; MetaNetX MNXR107620

10. 5-Hydroxy-L-tryptophan:2-oxoglutarate aminotransferase (rxn01947_c0), EC 2.6.1.1, 2.6.1.57, 2.6.1.27
   2-Oxoglutarate + 5-Hydroxy-L-tryptophan ⇌ L-Glutamate + 5-Hydroxyindolepyruvate  (cytosol)
   Genes: CP102285_1_1484 or CP102285_1_3365 or CP102285_1_3614
   MetaNetX MNXR107675

11. L-erythro-4-Hydroxyglutamate:2-oxoglutarate aminotransferase (rxn15507_c0), EC 2.6.1.1, 2.6.1.57, 2.6.1.27
   2-Oxoglutarate + (2S,4R)-2-amino-4-hydroxypentanedioate ⇌ L-Glutamate + (2R)-2-hydroxy-4-oxopentanedioate  (cytosol)
   Genes: CP102285_1_1484 or CP102285_1_3365 or CP102285_1_3614

12. L-arogenate:2-oxoglutarate aminotransferase (rxn01270_c0), EC 2.6.1.1, 2.6.1.57, 2.6.1.27
   Oxaloacetate + Pretyrosine ⇌ L-Aspartate + Prephenate  (cytosol)
   Genes: CP102285_1_1484 or CP102285_1_3365 or CP102285_1_3614
   KEGG R01731; MetaNetX MNXR107146